One subsystem of Path2Models BMID000000141405, a genome-scale metabolic model of Acinetobacter baumannii (strain AYE): 7 reactions and 26 genes.
The model assigns no subsystems; reactions are grouped by the KEGG pathway of their KEGG reaction, so a group may be only a fragment of its pathway. Arrows are two-way because the pipeline did not curate directions.

- H2O + L-glutamine zwitterion ⇌ NH4(+) + L-glutamate in the intracellular. L-Glutamine amidohydrolase (EC 1.4.1.13, 1.4.7.1, 3.5.1.2, 3.5.1.38, 4.3.3.6, 6.3.5.4, 6.3.5.5), encoded by ABAYE2832 or ABAYE2188 or ABAYE1126 or ABAYE1425 or MetaCyc_GJXF_1488_MONOMER or MetaCyc_GJXF_299_MONOMER or MetaCyc_GJXF_300_MONOMER or MetaCyc_GJXF_799_MONOMER or MetaCyc_GJXF_800_MONOMER or MetaCyc_GJXF_2728_MONOMER or MetaCyc_GJXF_2115_MONOMER. KEGG R00256.
- H2O + NAD(+) + L-glutamate ⇌ H(+) + NADH(2-) + NH4(+) + 2-oxoglutarate in the intracellular. L-glutamate:NAD+ oxidoreductase (deaminating) (EC 1.4.1.2, 1.4.1.3, 1.4.1.4), encoded by ABAYE0351 or ABAYE2764 or ABAYE0298 or ABAYE0299 or ABAYE0951. KEGG R00243.
- H2O + NADP(+) + L-glutamate ⇌ H(+) + NH4(+) + 2-oxoglutarate + NADPH in the intracellular. L-Glutamate:NADP+ oxidoreductase (deaminating) (EC 1.4.1.13, 1.4.1.2, 1.4.1.3, 1.4.1.4), encoded by ABAYE0351 or ABAYE2764 or ABAYE0298 or ABAYE0299 or ABAYE0951 or MetaCyc_GJXF_1488_MONOMER or MetaCyc_GJXF_299_MONOMER or MetaCyc_GJXF_300_MONOMER or MetaCyc_GJXF_2663_MONOMER or MetaCyc_GJXF_349_MONOMER. KEGG R00248.
- NH4(+) + D-glutamate ⇌ D-glutamine + H2O in the intracellular. D-Glutamine amidohydrolase (EC 3.5.1.2, 3.5.1.35, 3.5.1.38), encoded by ABAYE2188 or ABAYE2832. KEGG R01579.
- L-glutamate ⇌ D-glutamate in the intracellular. glutamate racemase (EC 5.1.1.3), encoded by ABAYE0082 or ABAYE3395 or MetaCyc_GJXF_83_MONOMER or MetaCyc_GJXF_3277_MONOMER. KEGG R00260.
- H(+) + ADP + phosphate + UDP-N-acetylmuramoyl-L-alanyl-D-glutamate(4-) ⇌ UDP-N-acetylmuramoyl-L-alaninate(3-) + ATP + D-glutamate in the intracellular. UDP-N-acetylmuramoyl-L-alanine:D-glutamate ligase(ADP-forming) (EC 6.3.2.9), encoded by ABAYE3524 or MetaCyc_GJXF_3408_MONOMER. KEGG R02783.
- H(+) + UDP-N-acetylmuramoyl-L-alaninate(3-) + ADP + phosphate ⇌ ATP + L-alanine zwitterion + UDP-N-acetyl-alpha-D-muramate in the intracellular. UDP-N-acetylmuramate:L-alanine ligase (ADP-forming) (EC 6.3.2.8), encoded by ABAYE0149 or MetaCyc_GJXF_148_MONOMER. KEGG R03193.

Genes: ABAYE0351, ABAYE2764, ABAYE0298, ABAYE0299, ABAYE0951, MetaCyc_GJXF_1488_MONOMER, MetaCyc_GJXF_299_MONOMER, MetaCyc_GJXF_300_MONOMER, MetaCyc_GJXF_2663_MONOMER, MetaCyc_GJXF_349_MONOMER, ABAYE2832, ABAYE2188, ABAYE1126, ABAYE1425, MetaCyc_GJXF_799_MONOMER, MetaCyc_GJXF_800_MONOMER, MetaCyc_GJXF_2728_MONOMER, MetaCyc_GJXF_2115_MONOMER, ABAYE0149, MetaCyc_GJXF_148_MONOMER, ABAYE3524, MetaCyc_GJXF_3408_MONOMER, ABAYE0082, ABAYE3395, MetaCyc_GJXF_83_MONOMER, MetaCyc_GJXF_3277_MONOMER

Subsystem: D-Glutamine and D-glutamate metabolism